AGORA2 Campylobacter showae CSUNSWCD: Lysine metabolism
Organism: Campylobacter showae CSUNSWCD
6 reactions and 5 genes.

- L-Aspartate 4-semialdehyde + Pyruvate ⇌ 4-hydroxy-tetrahydrodipicolinate + Water + proton in the cytosol. 4-hydroxy-tetrahydrodipicolinate synthase, encoded by 1244083.3.947.peg.
- 4-hydroxy-tetrahydrodipicolinate + proton + Nicotinamide adenine dinucleotide - reduced ⇌ Water + Nicotinamide adenine dinucleotide + 2,3,4,5-Tetrahydrodipicolinate in the cytosol. 4-hydroxy-tetrahydrodipicolinate reductase, encoded by 1244083.3.1552.peg.
- 2,3-Dihydrodipicolinate + proton + Nicotinamide adenine dinucleotide phosphate - reduced ⇌ Nicotinamide adenine dinucleotide phosphate + 2,3,4,5-Tetrahydrodipicolinate in the cytosol. Dihydrodipicolinate reductase (NADPH), reversible (EC 1.3.1.26), no gene assigned.
- N2-Acetyl-L-aminoadipyl-delta-phosphate + Nicotinamide adenine dinucleotide phosphate - reduced → N2-Acetyl-L-aminoadipate semialdehyde + Nicotinamide adenine dinucleotide phosphate + hydrogenphosphate in the cytosol. Lysine biosynthesis AAA pathway 2/AcetylCoA to Lysine, encoded by g.25852.CDS.2012. MetaNetX MNXR22677.
- LL-2,6-Diaminoheptanedioate ⇌ meso-2,6-Diaminoheptanedioate in the cytosol. diaminopimelate epimerase (EC 5.1.1.7), encoded by 1244083.3.898.peg. MetaNetX MNXR1432.
- proton + L-lysine → 1,5-Diaminopentane + Carbon dioxide in the cytosol. lysine decarboxylase (EC 4.1.1.18), encoded by g.25852.CDS.1481. MetaNetX MNXR3346.